A KEGG organism pathway
Organism: Streptomyces sp. SM17 (Prokaryotes > Bacteria > Actinomycetota > Streptomyces)
Genes are placed on KEGG's reference pathway by orthology. The organism may not use every step.
Only part of this genome's gene assignments is listed here.

[Reaction sequence 1 (genes listed for only part of it)]
(1) Glycine + Lipoylprotein => [Protein]-S8-aminomethyldihydrolipoyllysine + CO2. Reaction R03425.
(2) [Protein]-S8-aminomethyldihydrolipoyllysine + Tetrahydrofolate <=> Dihydrolipoylprotein + 5,10-Methylenetetrahydrofolate + Ammonia (R04125, EC 2.1.2.10). Catalysed by glycine cleavage system T protein (aminomethyltransferase): gcvT (B9S66_23000).
(3) Dihydrolipoylprotein => Lipoylprotein. Dihydrolipoylprotein + NAD+ <=> Lipoylprotein + NADH + H+ (R03815, EC 1.8.1.4). Catalysed by dihydrolipoyl dehydrogenase: lpdA (B9S66_06320), lpdA (B9S66_26450).
(4) From the substrate of step 2: Glycine + Tetrahydrofolate => Ammonia + 5,10-Methylenetetrahydrofolate. Glycine + Tetrahydrofolate + NAD+ <=> 5,10-Methylenetetrahydrofolate + Ammonia + CO2 + NADH + H+ (R01221, EC 1.4.1.27). Catalysed by dihydrolipoyl dehydrogenase: lpdA; glycine cleavage system T protein (aminomethyltransferase): gcvT; glycine cleavage system H protein: gcvH (B9S66_22995).

[Reaction sequence 2 (genes listed for only part of it)]
(1) 3-Phospho-D-glycerate => 3-Phosphonooxypyruvate. Reaction R01513.
(2) 3-Phosphonooxypyruvate => O-Phospho-L-serine. O-Phospho-L-serine + 2-Oxoglutarate <=> 3-Phosphonooxypyruvate + L-Glutamate (R04173, EC 2.6.1.52). Catalysed by phosphoserine aminotransferase: serC (B9S66_18270).
(3) O-Phospho-L-serine => L-Serine. O-Phospho-L-serine + H2O <=> L-Serine + Orthophosphate (R00582, EC 3.1.3.3). Catalysed by phosphoserine phosphatase: serB (B9S66_04765).

[Further reactions]
  Fumarate <=> (S)-Malate. (S)-Malate <=> Fumarate + H2O (R01082, EC 4.2.1.2). Catalysed by fumarate hydratase, class II: aspA (B9S66_09215).
  Acetoacetyl-CoA <=> Acetyl-CoA. 2 Acetyl-CoA <=> CoA + Acetoacetyl-CoA (R00238, EC 2.3.1.9). Catalysed by acetyl-CoA C-acetyltransferase: B9S66_19805.
  Phosphoenolpyruvate => Oxaloacetate. Orthophosphate + Oxaloacetate <=> H2O + Phosphoenolpyruvate + CO2 (R00345, EC 4.1.1.31). Catalysed by phosphoenolpyruvate carboxylase: B9S66_19385.
  3-Phospho-D-glycerate <=> 3-Phospho-D-glyceroyl phosphate. ATP + 3-Phospho-D-glycerate <=> ADP + 3-Phospho-D-glyceroyl phosphate (R01512, EC 2.7.2.3). Catalysed by phosphoglycerate kinase: pgk (B9S66_05230).
  D-Fructose 1,6-bisphosphate => D-Fructose 6-phosphate. D-Fructose 1,6-bisphosphate + H2O <=> D-Fructose 6-phosphate + Orthophosphate (R00762, EC 3.1.3.11). Catalysed by fructose-1,6-bisphosphatase II: glpX (B9S66_09180).
  alpha-D-Glucose 6-phosphate <=> D-Fructose 6-phosphate (R13199, EC 5.3.1.9). Catalysed by glucose-6-phosphate isomerase: B9S66_05210.
  Phosphoenolpyruvate => Pyruvate. ATP + Pyruvate <=> ADP + Phosphoenolpyruvate (R00200, EC 2.7.1.40). Catalysed by pyruvate kinase: pyk (B9S66_05495), pyk (B9S66_22735).
  D-Glucono-1,5-lactone 6-phosphate => 6-Phospho-D-gluconate. D-Glucono-1,5-lactone 6-phosphate + H2O <=> 6-Phospho-D-gluconate (R02035, EC 3.1.1.31). Catalysed by 6-phosphogluconolactonase: pgl (B9S66_05205).
  Acetyl phosphate <=> Acetyl-CoA. Acetyl-CoA + Orthophosphate <=> CoA + Acetyl phosphate (R00230, EC 2.3.1.8). Catalysed by phosphate acetyltransferase: B9S66_22745.
  3-Oxopropanoate => Acetyl-CoA. 3-Oxopropanoate + CoA + NAD+ <=> Acetyl-CoA + CO2 + NADH + H+ (R00705, EC 1.2.1.18, 1.2.1.27). Catalysed by malonate-semialdehyde dehydrogenase (acetylating) / methylmalonate-semialdehyde dehydrogenase: mmsA (B9S66_08695).
  3-Oxopropanoate => Acetyl-CoA. 3-Oxopropanoate + CoA + NADP+ <=> Acetyl-CoA + CO2 + NADPH + H+ (R00706, EC 1.2.1.18). Catalysed by malonate-semialdehyde dehydrogenase (acetylating) / methylmalonate-semialdehyde dehydrogenase: mmsA.
  Pyruvate => Acetyl-CoA. Pyruvate + CoA + NAD+ <=> Acetyl-CoA + CO2 + NADH + H+ (R00209, EC 1.2.1.104). Catalysed by pyruvate dehydrogenase E1 component: aceE (B9S66_06335), aceE (B9S66_07215); dihydrolipoyl dehydrogenase: lpdA; pyruvate dehydrogenase E2 component (dihydrolipoyllysine-residue acetyltransferase): sucB (B9S66_06325).
  Crotonoyl-CoA => Butanoyl-CoA. Butanoyl-CoA + NADP+ <=> Crotonoyl-CoA + NADPH + H+ (R09738, EC 1.3.1.86). Catalysed by crotonyl-CoA reductase: ccrA (B9S66_27360).
  2-Oxoglutarate => Succinyl-CoA. 2-Oxoglutarate + CoA + NAD+ <=> Succinyl-CoA + CO2 + NADH + H+ (R08549, EC 1.2.1.105). Catalysed by dihydrolipoyl dehydrogenase: lpdA; multifunctional 2-oxoglutarate metabolism enzyme: kgd (B9S66_22160).
  alpha-D-Glucose 6-phosphate <=> beta-D-Fructose 6-phosphate (R02740, EC 5.3.1.9). Catalysed by glucose-6-phosphate isomerase: B9S66_05210.

The pathway described above: Carbon metabolism - Streptomyces sp. SM17
KEGG pathway stsm01200
Class: Pathway map

[Modules complete in this genome]
  Citrate cycle, second carbon oxidation, 2-oxoglutarate => oxaloacetate (M00011)
  Pyruvate oxidation, pyruvate => acetyl-CoA (M00307)
